One subsystem of 2702.512 (emmamglass/bacterialvaginosis_interactions), a genome-scale metabolic model of Gardnerella vaginalis: 11 reactions and 12 genes.
The model file names no subsystems; reactions are grouped by the subsystem or pathway that their identifiers have in BiGG, VMH, KEGG or MetaCyc, so a group may be only a fragment of its pathway.
Identifiers like gvg:HMPREF0421_20042 are KEGG genes, often of other species, which seem to stand in for this genome's matching genes.

reaction | equation | compartment | EC | gene rule | PMID
Aspartate Kinase | L-Aspartate + ATP <-> ADP + 4-Phospho-L-aspartate | cytosol | 2.7.2.4 | gvg:HMPREF0421_20042 or blo:BL0493 | -
Aspartate-Semialdehyde Dehydrogenase | NADPH + H+ + 4-Phospho-L-aspartate <-> NADP + Phosphate + L-Aspartate4-semialdehyde | cytosol | 1.2.1.11 | kci:CKCE_0405 or gva:HMPREF0424_0130 | -
Homoserine Dehydrogenase | NAD + L-Homoserine <-> L-Aspartate4-semialdehyde + NADH + H+ | cytosol | 1.1.1.3 | gva:HMPREF0424_1231 | -
Homoserine Dehydrogenase | NADP + L-Homoserine <-> NADPH + H+ + L-Aspartate4-semialdehyde | cytosol | 1.1.1.3 | gva:HMPREF0424_1231 | -
ATP:L-homoserine O-phosphotransferase | L-Homoserine + ATP -> O-Phospho-L-homoserine + ADP + H+ | cytosol | 2.7.1.39 | gva:HMPREF0424_1230 | -
O-Phospho-L-homoserine phospho-lyase (adding water) | H2O + O-Phospho-L-homoserine -> L-Threonine + Phosphate | cytosol | 4.2.3.1, 4.2.99.2 | gva:HMPREF0424_1019 | -
L-O-Phosphoserine phosphohydrolase | phosphoserine + H2O -> Phosphate + L-Serine | cytosol | 3.1.3.3 | gva:HMPREF0424_0898 | -
L-Serine Ammonia-Lyase | L-Serine -> NH3 + Pyruvate | cytosol | 4.2.1.13, 4.3.1.17, 4.3.1.19 | gva:HMPREF0424_0569 | -
5,10-Methylenetetrahydrofolate:glycine hydroxymethyltransferase | L-Serine + Tetrahydrofolate <-> H2O + Glycine + 5-10-Methylenetetrahydrofolate | cytosol | 2.1.2.1 | emt:CPZ25_004365 | -
Tryptophan Synthase | L-Serine + Indoleglycerol phosphate <-> H2O + L-Tryptophan + Glyceraldehyde3-phosphate | cytosol | 4.2.1.20 | gva:HMPREF0424_1349 | -
Creatine amidinohydrolase | Creatine + H2O -> Urea + Sarcosine | cytosol | 3.5.3.3 | bph:Bphy_6284 | -

Genes: gvg:HMPREF0421_20042, blo:BL0493, gva:HMPREF0424_1230, gva:HMPREF0424_0898, bph:Bphy_6284, gva:HMPREF0424_1019, gva:HMPREF0424_1231, gva:HMPREF0424_0569, emt:CPZ25_004365, kci:CKCE_0405, gva:HMPREF0424_0130, gva:HMPREF0424_1349

Subsystem: Glycine, serine and threonine metabolism